246787.0 (lanl/friendlyNets): Exchange and demand reactions
Organism: Bacteroides cellulosilyticus
63 reactions.

Boundary reactions, extracellular space, both ways: H+; Adenosine; Fumarate; Urea; Succinate; Pb; Deoxyuridine; PPi; Cd2+; Cbl; Inosine; Cytidine; Cu2+; Thymidine; chromate; NH3; K+; Phosphate; Deoxyadenosine; Zn2+; Uridine; D-Glucose; Deoxycytidine; Spermidine; Xylose; Deoxyguanosine; Putrescine; Glucuronate; Deoxyinosine; D-Galacturonate; Galactose; Fe2+; Na+; Mn2+; Guanosine; Cl-; Hg2+; D-Malate; L-Fucose; Sulfate; BIOT; Vitamin B12; L-Rhamnose; L-Lysine; Adenine; Calomide; Oxalate; Formate; H2O; Mg; fe3; O2; Methanol; CO2.
Boundary reactions, cytosol, leaves the system: S-Adenosyl-4-methylthio-2-oxobutanoate; Biomass; glycogen(n-1).
Boundary reactions, extracellular space, enters the system: Thiamin; GSH; Co2+; Ca2+; Heme; 1,2-Diacyl-sn-glycerol dioctadecanoyl.